One subsystem of Path2Models BMID000000141883, a genome-scale metabolic model of Verminephrobacter eiseniae (strain EF01-2): 41 reactions and 52 genes.
The model assigns no subsystems; reactions are grouped by the KEGG pathway of their KEGG reaction, so a group may be only a fragment of its pathway. Arrows are two-way because the pipeline did not curate directions.

- ATP + L-aspartate(1-) <-> 4-phosphonato-L-aspartic acid(2-) + ADP in the intracellular. ATP:L-aspartate 4-phosphotransferase (EC 2.7.2.4), encoded by VEIS_RS23965 [Veis_4940] or MetaCyc_GHY5_4994_MONOMER.
- H(+) + 4-phosphonato-L-aspartic acid(2-) + NADPH <-> L-aspartate 4-semialdehyde + NADP(+) + phosphate in the intracellular. L-Aspartate-4-semialdehyde:NADP+ oxidoreductase (phosphorylating) (EC 1.2.1.11), encoded by asd [Veis_4872] or MetaCyc_GHY5_4926_MONOMER.
- H(+) + NADH(2-) + L-aspartate 4-semialdehyde <-> L-homoserine zwitterion + NAD(+) in the intracellular. L-Homoserine:NAD+ oxidoreductase (EC 1.1.1.3), encoded by VEIS_RS12960 [Veis_2663].
- H(+) + L-aspartate 4-semialdehyde + NADPH <-> L-homoserine zwitterion + NADP(+) in the intracellular. L-homoserine:NADP+ oxidoreductase (EC 1.1.1.3), encoded by VEIS_RS12960 [Veis_2663] or MetaCyc_GHY5_2252_MONOMER or MetaCyc_GHY5_2691_MONOMER.
- CoA + O-acetyl-L-homoserine zwitterion <-> acetyl-CoA(4-) + L-homoserine zwitterion in the intracellular. Acetyl-CoA:L-homoserine O-acetyltransferase (EC 2.3.1.31), encoded by metX [Veis_0147] or MetaCyc_GHY5_147_MONOMER.
- CoA + O-acetyl-L-serine zwitterion <-> acetyl-CoA(4-) + L-serine in the intracellular. acetyl-CoA:L-serine O-acetyltransferase (EC 2.3.1.30), encoded by cysE [Veis_4258] or VEIS_RS31400 [Veis_4712] or MetaCyc_GHY5_4306_MONOMER or MetaCyc_GHY5_4765_MONOMER.
- 2-aminoacrylic acid + H2O <-> L-serine in the intracellular. L-Serine hydro-lyase (EC 4.3.1.17), encoded by VEIS_RS15685 [Veis_3225].
- H(+) + 3-sulfonatopyruvate(2-) + NADPH <-> NADP(+) + (R)-3-sulfolactate in the intracellular. (R)-2-hydroxyacid:NADP+ oxidoreductase (EC 1.1.1.-, 1.1.1.272, 1.1.1.338), encoded by VEIS_RS04355 [Veis_0890].
- H(+) + NADH(2-) + 3-mercaptopyruvate <-> NAD(+) + 3-Mercaptolactate in the intracellular. 3-Mercaptolactate:NAD+ oxidoreductase (EC 1.1.1.27), encoded by VEIS_RS21960 [Veis_4538].
- H(+) + NADH(2-) + 3-sulfonatopyruvate(2-) <-> NAD(+) + (S)-3-sulfolactate in the intracellular. (R)-2-hydroxyacid:NAD+ oxidoreductase (EC 1.1.1.272, 1.1.1.310), encoded by VEIS_RS04360 [Veis_0891].
- adenine + 5-S-methyl-5-thio-alpha-D-ribofuranose <-> 5'-S-methyl-5'-thioadenosine + H2O in the intracellular. Methylthioadenosine methylthioribohydrolase (EC 3.2.2.16, 3.2.2.9), encoded by VEIS_RS21415 [Veis_4426] or MetaCyc_GHY5_4478_MONOMER.
- H2O + L-cystathionine dizwitterion <-> homocysteine zwitterion + NH4(+) + pyruvate in the intracellular. L-cystathionine L-homocysteine-lyase (deaminating; pyruvate-forming) (EC 4.4.1.8), encoded by VEIS_RS16540 [Veis_3409] or metC [Veis_3477] or metC [Veis_4134] or MetaCyc_GHY5_3520_MONOMER or MetaCyc_GHY5_4182_MONOMER.
- L-methionine zwitterion + (6S)-5,6,7,8-tetrahydrofolate <-> homocysteine zwitterion + 5-methyltetrahydrofolate(2-) in the intracellular. 5-Methyltetrahydrofolate:L-homocysteine S-methyltransferase (EC 2.1.1.13, 2.1.1.14), encoded by metH [Veis_0014] or VEIS_RS05850 [Veis_1195] or metE [Veis_4447] or MetaCyc_GHY5_14_MONOMER or MetaCyc_GHY5_1206_MONOMER.
- homocysteine zwitterion + 5-methyltetrahydropteroyltri-L-glutamate(4-) <-> tetrahydropteroyltri-L-glutamate(4-) + L-methionine zwitterion in the intracellular. 5-Methyltetrahydropteroyltri-L-glutamate:L-homocysteine S-methyltransferase (EC 2.1.1.14), encoded by metE [Veis_4447] or metH [Veis_0014] or VEIS_RS05850 [Veis_1195] or MetaCyc_GHY5_4499_MONOMER.
- 4-methylthio-2-oxobutanoate + L-glutamate <-> 2-oxoglutarate + L-methionine zwitterion in the intracellular. R07396 (EC 2.6.1.2, 2.6.1.42, 2.6.1.5, 2.6.1.57, 2.6.1.6, 2.6.1.73), encoded by VEIS_RS11610 [Veis_2370].
- 2-oxoglutarate + L-cysteate(1-) <-> 3-sulfonatopyruvate(2-) + L-glutamate in the intracellular. L-cysteate:2-oxoglutarate aminotransferase (EC 2.6.1.1), encoded by VEIS_RS14130 [Veis_2902] or MetaCyc_GHY5_2850_MONOMER.
- 2-oxoglutarate + 3-sulfino-L-alanine <-> 3-sulfinyl-pyruvate + L-glutamate in the intracellular. 3-sulfino-L-alanine:2-oxoglutarate aminotransferase (EC 2.6.1.-, 2.6.1.1), encoded by VEIS_RS14130 [Veis_2902].
- 2-oxoglutarate + L-cysteine zwitterion <-> 3-mercaptopyruvate + L-glutamate in the intracellular. L-Cysteine:2-oxoglutarate aminotransferase (EC 2.6.1.1, 2.6.1.3), encoded by VEIS_RS14130 [Veis_2902].
- pyruvate + trioxidosulfanidosulfate(1-) <-> 3-mercaptopyruvate + HSO(3)(-) in the intracellular. 3-Mercaptopyruvate:cyanide sulfurtransferase (EC 2.8.1.2), encoded by VEIS_RS15935 [Veis_3278].
- 2-oxoglutarate + L-cysteine zwitterion <-> 3-mercaptopyruvate + glutamate(1-) in the intracellular. L-cysteine:2-oxoglutarate aminotransferase (EC 2.6.1.1), encoded by VEIS_RS14130 [Veis_2902].
- pyruvate + HSO(3)(-) <-> 3-sulfonatolactate(2-) in the intracellular. 3-sulfolactate bisulfite-lyase (EC 4.4.1.24), encoded by VEIS_RS04365 [Veis_0892] or VEIS_RS04370 [Veis_0893].
- H(+) + thioredoxin + trioxidosulfanidosulfate(1-) + O-acetyl-L-homoserine zwitterion <-> homocysteine zwitterion + thioredoxin disulfide + acetate + HSO(3)(-) in the intracellular. O-acetyl-L-homoserine acetate-lyase (L-homocysteine forming) (EC 2.5.1.49), encoded by VEIS_RS01320 [Veis_0265] or VEIS_RS18310 [Veis_3780].
- acetate + L-cysteine zwitterion <-> O-acetyl-L-serine zwitterion + hydrogen sulfide in the intracellular. O3-acetyl-L-serine:hydrogen-sulfide 2-amino-2-carboxyethyltransferase (EC 2.5.1.47, 2.5.1.49, 2.5.1.65, 4.2.99.8), encoded by cysM [Veis_1026] or sbnA [Veis_1207] or VEIS_RS15880 [Veis_3266] or MetaCyc_GHY5_1036_MONOMER or MetaCyc_GHY5_1218_MONOMER.
- H(+) + S-sulfo-L-cysteine + acetate <-> trioxidosulfanidosulfate(1-) + O-acetyl-L-serine zwitterion in the intracellular. O3-Acetyl-L-serine acetate-lyase (adding hydrogen sulfide) (EC 2.5.1.47, 2.5.1.48), encoded by cysM [Veis_1026] or MetaCyc_GHY5_1036_MONOMER or MetaCyc_GHY5_1218_MONOMER.
- O-succinyl-L-homoserinate(1-) + hydrogen sulfide <-> homocysteine zwitterion + succinate(2-) in the intracellular. O4-succinyl-L-homoserine:hydrogen sulfide S-(3-amino-3-carboxypropyl)transferase (EC 2.5.1.-, 2.5.1.48, 4.2.99.9), encoded by VEIS_RS01320 [Veis_0265].
- S-adenosyl-L-homocysteine + H2O <-> homocysteine zwitterion + adenosine in the intracellular. S-Adenosyl-L-homocysteine hydrolase (EC 3.3.1.1), encoded by ahcY [Veis_0656] or MetaCyc_GHY5_658_MONOMER.
- O-acetyl-L-homoserine zwitterion + hydrogen sulfide <-> homocysteine zwitterion + acetate in the intracellular. O-acetyl-L-homoserine:hydrogen sulfide S-(3-amino-3-carboxypropyl)transferase (EC 2.5.1.49, 4.2.99.10, 4.2.99.8), encoded by VEIS_RS18310 [Veis_3780] or VEIS_RS01320 [Veis_0265] or MetaCyc_GHY5_3826_MONOMER.
- H(+) + acetate + L-cystathionine dizwitterion <-> L-cysteine zwitterion + O-acetyl-L-homoserine zwitterion in the intracellular. O-Acetyl-L-homoserine succinate-lyase (adding cysteine) (EC 2.5.1.48, 2.5.1.49, 4.2.99.9), encoded by VEIS_RS01320 [Veis_0265].
- H2O + L-cysteine zwitterion <-> H(+) + NH4(+) + pyruvate + hydrogen sulfide in the intracellular. L-Cysteine hydrogen-sulfide-lyase (deaminating; pyruvate-forming) (EC 4.1.99.1, 4.4.1.1, 4.4.1.8), encoded by VEIS_RS16540 [Veis_3409] or metC [Veis_3477] or metC [Veis_4134].
- H2O + L-cystine zwitterion <-> NH4(+) + pyruvate + 3-disulfanyl-L-alanine zwitterion in the intracellular. L-Cystine L-Cysteine-lyase (deaminating) (EC 4.4.1.1, 4.4.1.8), encoded by VEIS_RS16540 [Veis_3409] or metC [Veis_3477] or metC [Veis_4134].
- H(+) + H2O + O-succinyl-L-homoserinate(1-) <-> 2 H(+) + NH4(+) + 2-oxobutanoate + succinate(2-) in the intracellular. O-Succinyl-L-homoserine succinate-lyase (deaminating; 2-oxobutanoate-forming) (EC 2.5.1.48, 4.2.99.9), encoded by VEIS_RS01320 [Veis_0265].
- H2O + dioxygen + L-methionine zwitterion <-> NH4(+) + hydrogen peroxide + 4-methylthio-2-oxobutanoate in the intracellular. L-Methionine:oxygen oxidoreductase (deaminating) (EC 1.4.3.2), encoded by VEIS_RS11610 [Veis_2370].
- H(+) + succinate(2-) + L-cystathionine dizwitterion <-> L-cysteine zwitterion + O-succinyl-L-homoserinate(1-) in the intracellular. O-Succinyl-L-homoserine succinate-lyase (adding cysteine) (EC 2.5.1.48, 4.2.99.9), encoded by VEIS_RS01320 [Veis_0265] or MetaCyc_GHY5_3520_MONOMER.
- H(+) + 3-sulfino-L-alanine <-> dioxygen + L-cysteine zwitterion in the intracellular. L-Cysteine:oxygen oxidoreductase (EC 1.13.11.20), encoded by MetaCyc_GHY5_3663_MONOMER.
- H(+) + S-adenosyl-L-homocysteine + L-methionine zwitterion <-> homocysteine zwitterion + S-adenosyl-L-methionine in the intracellular. S-Adenosyl-L-methionine:L-homocysteine S-methyltransferase (EC 2.1.1.-, 2.1.1.10), encoded by metH [Veis_0014] or VEIS_RS05850 [Veis_1195] or metE [Veis_4447].
- H2O + ATP + L-methionine zwitterion <-> diphosphate(3-) + S-adenosyl-L-methionine + phosphate in the intracellular. ATP:L-methionine S-adenosyltransferase (EC 2.5.1.6), encoded by metK [Veis_4844] or MetaCyc_GHY5_4898_MONOMER.
- H(+) + a DNA 5-methylcytosine + S-adenosyl-L-homocysteine <-> DNA-Cytosines + S-adenosyl-L-methionine in the intracellular. S-Adenosyl-L-methionine:DNA (cytosine-5-)-methyltransferase (EC 2.1.1.37), encoded by VEIS_RS05765 [Veis_1175] or VEIS_RS17705 [Veis_3654] or MetaCyc_GHY5_1762_MONOMER or MetaCyc_GHY5_1186_MONOMER.
- homocysteine zwitterion + betaine <-> N,N-dimethylglycine zwitterion + L-methionine zwitterion in the intracellular. Trimethylaminoacetate:L-homosysteine S-methyltransferase (EC 2.1.1.5), encoded by metH [Veis_0014] or VEIS_RS05850 [Veis_1195] or metE [Veis_4447].
- homocysteine zwitterion + (S)-4,5-dihydroxypentane-2,3-dione <-> S-(5-deoxy-D-ribos-5-yl)-L-homocysteine zwitterion in the intracellular. S-(5-deoxy-D-ribos-5-yl)-L-homocysteine homocysteine-lyase [(4S)-4,5-dihydroxypentan-2,3-dione-forming] (EC 4.4.1.21), no gene assigned.
- adenine + S-(5-deoxy-D-ribos-5-yl)-L-homocysteine zwitterion <-> S-adenosyl-L-homocysteine + H2O in the intracellular. S-Adenosyl-L-homocysteine homocysteinylribohydrolase (EC 3.2.2.9), encoded by VEIS_RS21415 [Veis_4426] or MetaCyc_GHY5_4478_MONOMER.
- S-methyl-5-thio-alpha-D-ribose 1-phosphate(2-) <-> S-methyl-5-thio-D-ribulose 1-phosphate(2-) in the intracellular. 5-Methylthio-5-deoxy-D-ribose-1-phosphate ketol-isomerase (EC 5.3.1.23), no gene assigned.

Genes: VEIS_RS23965, MetaCyc_GHY5_4994_MONOMER, asd, MetaCyc_GHY5_4926_MONOMER, VEIS_RS12960, MetaCyc_GHY5_2252_MONOMER, MetaCyc_GHY5_2691_MONOMER, VEIS_RS11610, VEIS_RS21415, MetaCyc_GHY5_4478_MONOMER, metH, VEIS_RS05850, metE, MetaCyc_GHY5_14_MONOMER, MetaCyc_GHY5_1206_MONOMER, VEIS_RS16540, metC, MetaCyc_GHY5_3520_MONOMER, MetaCyc_GHY5_4182_MONOMER, MetaCyc_GHY5_4499_MONOMER, metK, MetaCyc_GHY5_4898_MONOMER, ahcY, MetaCyc_GHY5_658_MONOMER, VEIS_RS05765, VEIS_RS17705, MetaCyc_GHY5_1762_MONOMER, MetaCyc_GHY5_1186_MONOMER, VEIS_RS01320, cysM, sbnA, VEIS_RS15880, MetaCyc_GHY5_1036_MONOMER, MetaCyc_GHY5_1218_MONOMER, cysE, VEIS_RS31400, MetaCyc_GHY5_4306_MONOMER, MetaCyc_GHY5_4765_MONOMER, VEIS_RS15685, VEIS_RS14130, MetaCyc_GHY5_2850_MONOMER, VEIS_RS04365, VEIS_RS04370, VEIS_RS15935, VEIS_RS21960, metX, MetaCyc_GHY5_147_MONOMER, VEIS_RS18310, MetaCyc_GHY5_3826_MONOMER, VEIS_RS04360, VEIS_RS04355, MetaCyc_GHY5_3663_MONOMER

Subsystem: Cysteine and methionine metabolism